EMBL GEMs Clostridium tyrobutyricum KCTC 5387: Oxidative Phosphorylation
Organism: Clostridium tyrobutyricum KCTC 5387
3 reactions and 5 genes.
The model file names no subsystems; reactions are grouped by the subsystem or pathway that their identifiers have in BiGG, VMH, KEGG or MetaCyc, so a group may be only a fragment of its pathway.

1. Calcium transport via ABC system (CA2abc), EC 3.6.3.8
   ATP [cytosol] + H2O [cytosol] + Calcium [extracellular space] -> ADP [cytosol] + Calcium [cytosol] + H+ [cytosol] + Phosphate [cytosol]
   Genes: CTK_RS03365 [WP_017895959_1]

2. Nitrate reductase (Menaquinol-8) (NO3R2)
   2 H+ [cytosol] + Menaquinol 8 [cytosol] + Nitrate [cytosol] -> H2O [cytosol] + Menaquinone 8 [cytosol] + Nitrite [cytosol] + 2 H+ [extracellular space]

3. Thioredoxin reductase (NADPH) (TRDR), EC 1.8.1.9
   H+ + NADPH + Oxidized thioredoxin -> NADP+ + Reduced thioredoxin  (cytosol)
   Genes: trxB [WP_017753144_1] or WP_017895403.1 or CTK_RS08100 [WP_017895407_1] or CTK_RS13790 [WP_017895541_1]

Genes: CTK_RS03365, trxB, WP_017895403.1, CTK_RS08100, CTK_RS13790